Valine, leucine and isoleucine degradation in Eubacterium sp. CAG:161
Subsystem of 1262881.0 (lanl/friendlyNets), a genome-scale metabolic model of Eubacterium sp. CAG:161. It holds 5 reactions and 3 genes.
The model file names no subsystems; reactions are grouped by the subsystem or pathway that their identifiers have in BiGG, VMH, KEGG or MetaCyc, so a group may be only a fragment of its pathway.

reaction | equation | compartment | EC | gene rule | PMID
Propanoyl-CoA:carbon-dioxide ligase (ADP-forming) | Propionyl-CoA + ATP + H2CO3 => D-methylmalonyl-CoA + ADP + Phosphate + H+ | cytosol | 6.4.1.3 | CCY68201.1 | -
L-Isoleucine:2-oxoglutarate aminotransferase | L-Isoleucine + 2-Oxoglutarate <=> 3MOP + L-Glutamate | cytosol | 2.6.1.42 | CCY69567.1 | -
L-Valine:2-oxoglutarate aminotransferase | L-Valine + 2-Oxoglutarate <=> L-Glutamate + 3-Methyl-2-oxobutanoate | cytosol | 2.6.1.42, 2.6.1.6 | CCY69567.1 | -
L-Leucine:2-oxoglutarate aminotransferase | 2-Oxoglutarate + L-Leucine <=> 4MOP + L-Glutamate | cytosol | 2.6.1.42, 2.6.1.6, 2.6.1.67 | CCY69567.1 | -
acetyl-CoA:propanoyl-CoA 2-C-acetyltransferase | Acetyl-CoA + Propionyl-CoA <=> 2-Methylacetoacetyl-CoA + CoA | cytosol | 2.3.1.16, 2.3.1.9 | CCY69585.1 | -